Biosynthesis of secondary metabolites - Bradyrhizobium sp. 62B (part 1 of 2)
KEGG pathway bray01110
Organism: Bradyrhizobium sp. 62B (Prokaryotes > Bacteria > Alphaproteobacteria > Bradyrhizobium)
Derived from the reference map by orthology, which does not show that the pathway is active here.
Only part of this genome's gene assignments is listed here.
Class: Pathway map

Valine/isoleucine biosynthesis, pyruvate => valine / 2-oxobutanoate => isoleucine (module M00019, complete in this genome)
Step 1: Pyruvate <=> (S)-2-Acetolactate. (S)-2-Acetolactate + CO2 <=> 2 Pyruvate (R00226, EC 2.2.1.6). Catalysed by acetolactate synthase I/III small subunit: ilvN (ML401_26485).
Step 2: (S)-2-Acetolactate <=> 3-Hydroxy-3-methyl-2-oxobutanoic acid (R05071, EC 1.1.1.86). Catalysed by ketol-acid reductoisomerase: ilvC (ML401_26465).
Step 3: 3-Hydroxy-3-methyl-2-oxobutanoic acid <=> (R)-2,3-Dihydroxy-3-methylbutanoate. (R)-2,3-Dihydroxy-3-methylbutanoate + NADP+ <=> 3-Hydroxy-3-methyl-2-oxobutanoic acid + NADPH + H+ (R04440, EC 1.1.1.86). Catalysed by ketol-acid reductoisomerase: ilvC.
* Alternative to steps 2-3: (S)-2-Acetolactate => (R)-2,3-Dihydroxy-3-methylbutanoate. (R)-2,3-Dihydroxy-3-methylbutanoate + NADP+ <=> (S)-2-Acetolactate + NADPH + H+ (R04439, EC 1.1.1.86). Catalysed by ketol-acid reductoisomerase: ilvC.
Step 4: (R)-2,3-Dihydroxy-3-methylbutanoate <=> 3-Methyl-2-oxobutanoic acid. (R)-2,3-Dihydroxy-3-methylbutanoate <=> 3-Methyl-2-oxobutanoic acid + H2O (R04441, EC 4.2.1.9). Catalysed by dihydroxy-acid dehydratase: ilvD (ML401_15165), ilvD (ML401_16000), ilvD (ML401_24385).
Step 5: 3-Methyl-2-oxobutanoic acid <=> L-Valine. L-Valine + 2-Oxoglutarate <=> 3-Methyl-2-oxobutanoic acid + L-Glutamate (R01214, EC 2.6.1.42). Catalysed by branched-chain amino acid aminotransferase: ML401_01870.
Step 6: New starting compound: 2-Oxobutanoate <=> (S)-2-Aceto-2-hydroxybutanoate. Pyruvate + 2-Oxobutanoate <=> (S)-2-Aceto-2-hydroxybutanoate + CO2 (R08648, EC 2.2.1.6). Catalysed by acetolactate synthase I/III small subunit: ilvN.
Step 7: (S)-2-Aceto-2-hydroxybutanoate <=> (R)-3-Hydroxy-3-methyl-2-oxopentanoate (R05069, EC 1.1.1.86). Catalysed by ketol-acid reductoisomerase: ilvC.
Step 8: (R)-3-Hydroxy-3-methyl-2-oxopentanoate <=> (R)-2,3-Dihydroxy-3-methylpentanoate. (R)-2,3-Dihydroxy-3-methylpentanoate + NADP+ <=> (R)-3-Hydroxy-3-methyl-2-oxopentanoate + NADPH + H+ (R05068, EC 1.1.1.86). Catalysed by ketol-acid reductoisomerase: ilvC.
Step 9: (R)-2,3-Dihydroxy-3-methylpentanoate <=> (S)-3-Methyl-2-oxopentanoic acid. (R)-2,3-Dihydroxy-3-methylpentanoate <=> (S)-3-Methyl-2-oxopentanoic acid + H2O (R05070, EC 4.2.1.9). Catalysed by dihydroxy-acid dehydratase: ilvD.
Step 10: (S)-3-Methyl-2-oxopentanoic acid <=> L-Isoleucine. L-Isoleucine + 2-Oxoglutarate <=> (S)-3-Methyl-2-oxopentanoic acid + L-Glutamate (R02199, EC 2.6.1.42). Catalysed by branched-chain amino acid aminotransferase: ML401_01870.

Histidine biosynthesis, PRPP => histidine (module M00026, complete in this genome)
Step 1: 5-Phospho-alpha-D-ribose 1-diphosphate <=> 1-(5-Phospho-D-ribosyl)-ATP. 1-(5-Phospho-D-ribosyl)-ATP + Diphosphate <=> ATP + 5-Phospho-alpha-D-ribose 1-diphosphate (R01071, EC 2.4.2.17). Catalysed by ATP phosphoribosyltransferase: hisG (ML401_04515).
Step 2: 1-(5-Phospho-D-ribosyl)-ATP <=> Phosphoribosyl-AMP. 1-(5-Phospho-D-ribosyl)-ATP + H2O <=> Phosphoribosyl-AMP + Diphosphate (R04035, EC 3.6.1.31). Catalysed by phosphoribosyl-ATP pyrophosphohydrolase: ML401_34710.
Step 3: Phosphoribosyl-AMP <=> 5-(5-Phospho-D-ribosylaminoformimino)-1-(5-phosphoribosyl)-imidazole-4-carboxamide. Phosphoribosyl-AMP + H2O <=> 5-(5-Phospho-D-ribosylaminoformimino)-1-(5-phosphoribosyl)-imidazole-4-carboxamide (R04037, EC 3.5.4.19). Catalysed by phosphoribosyl-AMP cyclohydrolase: hisI (ML401_20785).
Step 4: 5-(5-Phospho-D-ribosylaminoformimino)-1-(5-phosphoribosyl)-imidazole-4-carboxamide <=> N-(5'-Phospho-D-1'-ribulosylformimino)-5-amino-1-(5''-phospho-D-ribosyl)-4-imidazolecarboxamide (R04640, EC 5.3.1.16). Catalysed by phosphoribosylformimino-5-aminoimidazole carboxamide ribotide isomerase: hisA (ML401_34720).
Step 5: N-(5'-Phospho-D-1'-ribulosylformimino)-5-amino-1-(5''-phospho-D-ribosyl)-4-imidazolecarboxamide <=> D-erythro-1-(Imidazol-4-yl)glycerol 3-phosphate. N-(5'-Phospho-D-1'-ribulosylformimino)-5-amino-1-(5''-phospho-D-ribosyl)-4-imidazolecarboxamide + L-Glutamine <=> D-erythro-1-(Imidazol-4-yl)glycerol 3-phosphate + 1-(5'-Phosphoribosyl)-5-amino-4-imidazolecarboxamide + L-Glutamate (R04558, EC 4.3.2.10). Catalysed by imidazole glycerol-phosphate synthase subunit HisH: hisH (ML401_23100), hisH (ML401_23130), hisH (ML401_34725).
Step 6: D-erythro-1-(Imidazol-4-yl)glycerol 3-phosphate <=> 3-(Imidazol-4-yl)-2-oxopropyl phosphate. D-erythro-1-(Imidazol-4-yl)glycerol 3-phosphate <=> 3-(Imidazol-4-yl)-2-oxopropyl phosphate + H2O (R03457, EC 4.2.1.19). Catalysed by imidazoleglycerol-phosphate dehydratase: hisB (ML401_34735).
Step 7: 3-(Imidazol-4-yl)-2-oxopropyl phosphate <=> L-Histidinol phosphate. L-Histidinol phosphate + 2-Oxoglutarate <=> 3-(Imidazol-4-yl)-2-oxopropyl phosphate + L-Glutamate (R03243, EC 2.6.1.9). Catalysed by histidinol-phosphate aminotransferase: hisC (ML401_03500).
Step 8: L-Histidinol phosphate <=> L-Histidinol. L-Histidinol phosphate + H2O <=> L-Histidinol + Orthophosphate (R03013, EC 3.1.3.15). Catalysed by histidinol-phosphatase: hisN (ML401_04000).
Step 9: L-Histidinol <=> L-Histidinal. L-Histidinol + NAD+ <=> L-Histidinal + NADH + H+ (R03012, EC 1.1.1.23). Catalysed by histidinol dehydrogenase: hisD (ML401_31495).
Step 10: L-Histidinal <=> L-Histidine. L-Histidinal + H2O + NAD+ <=> L-Histidine + NADH + H+ (R01163, EC 1.1.1.23). Catalysed by histidinol dehydrogenase: hisD.

Trehalose biosynthesis, D-glucose-1P => trehalose (module M00565, complete in this genome)
Step 1: D-Glucose 1-phosphate <=> ADP-glucose. ATP + D-Glucose 1-phosphate <=> Diphosphate + ADP-glucose (R00948, EC 2.7.7.27). Catalysed by glucose-1-phosphate adenylyltransferase: glgC (ML401_26285).
Step 2: ADP-glucose <=> Amylose. ADP-glucose + Amylose <=> ADP + Amylose (R02421, EC 2.4.1.21). Catalysed by starch synthase: glgA (ML401_09270), glgA (ML401_18570), glgA (ML401_26290).
Step 3: Amylose <=> Starch (R02110, EC 2.4.1.18). Catalysed by 1,4-alpha-glucan branching enzyme: glgB (ML401_27770).
Step 4: Starch <=> Maltodextrin. Starch + n H2O <=> (n+1) Maltodextrin (R11261, EC 3.2.1.68). Catalysed by isoamylase: glgX (ML401_18585), glgX (ML401_27775).
Step 5: Maltodextrin <=> 1-alpha-D-[(1->4)-alpha-D-Glucosyl](n-1)-alpha-D-glucopyranoside (R01824, EC 5.4.99.15). Catalysed by (1->4)-alpha-D-glucan 1-alpha-D-glucosylmutase: treY (ML401_27785).
Step 6: 1-alpha-D-[(1->4)-alpha-D-Glucosyl](n-1)-alpha-D-glucopyranoside <=> alpha,alpha-Trehalose. 1-alpha-D-[(1->4)-alpha-D-Glucosyl](n-1)-alpha-D-glucopyranoside + H2O <=> alpha,alpha-Trehalose + Maltodextrin (R11256, EC 3.2.1.141). Catalysed by maltooligosyltrehalose trehalohydrolase: treZ (ML401_18565), treZ (ML401_27780).

Glyoxylate cycle (module M00012, complete in this genome)
Step 1: Acetyl-CoA + Oxaloacetate <=> Citrate. Reaction R00351.
Step 2: Citrate <=> cis-Aconitate. Citrate <=> cis-Aconitate + H2O (R01325, EC 4.2.1.3). Catalysed by aconitate hydratase A / 2-methylisocitrate dehydratase: acnA (ML401_00885).
Step 3: cis-Aconitate <=> Isocitrate. Isocitrate <=> cis-Aconitate + H2O (R01900, EC 4.2.1.3). Catalysed by aconitate hydratase A / 2-methylisocitrate dehydratase: acnA.
Step 4: Isocitrate <=> Glyoxylate. Isocitrate <=> Succinate + Glyoxylate (R00479, EC 4.1.3.1). Catalysed by isocitrate/methylisocitrate lyase: ML401_07510.
Step 5: Acetyl-CoA + Glyoxylate <=> (S)-Malate. (S)-Malate + CoA <=> Acetyl-CoA + H2O + Glyoxylate (R00472, EC 2.3.3.9). Catalysed by malate synthase: ML401_30180.
Step 6: (S)-Malate <=> Oxaloacetate. (S)-Malate + NAD+ <=> Oxaloacetate + NADH + H+ (R00342, EC 1.1.1.37). Catalysed by malate dehydrogenase: mdh (ML401_00935).

dTDP-L-Rha biosynthesis, Glc-1P => dTDP-L-Rha (module M00793, complete in this genome)
Step 1: D-Glucose 1-phosphate <=> dTDP-glucose. dTTP + D-Glucose 1-phosphate <=> Diphosphate + dTDP-glucose (R02328, EC 2.7.7.24). Catalysed by glucose-1-phosphate thymidylyltransferase: rfbA (ML401_19255).
Step 2: dTDP-glucose <=> dTDP-4-oxo-6-deoxy-D-glucose. dTDP-glucose <=> dTDP-4-oxo-6-deoxy-D-glucose + H2O (R06513, EC 4.2.1.46). Catalysed by dTDP-glucose 4,6-dehydratase: rfbB (ML401_19265).
Step 3: dTDP-4-oxo-6-deoxy-D-glucose <=> dTDP-4-dehydro-beta-L-rhamnose (R06514, EC 5.1.3.13). Catalysed by dTDP-4-dehydrorhamnose 3,5-epimerase: rfbC (ML401_08180), rfbC (ML401_19270).
Step 4: dTDP-4-dehydro-beta-L-rhamnose <=> dTDP-L-rhamnose. dTDP-L-rhamnose + NADP+ <=> dTDP-4-dehydro-beta-L-rhamnose + NADPH + H+ (R02777, EC 1.1.1.133). Catalysed by dTDP-4-dehydrorhamnose reductase: rfbD (ML401_19260).

Pantothenate biosynthesis, valine/L-aspartate => pantothenate (module M00119, complete in this genome)
Step 1: L-Valine <=> 3-Methyl-2-oxobutanoic acid. Reaction R01214 (ML401_01870), as in step 5 of module M00019.
Step 2: 3-Methyl-2-oxobutanoic acid <=> 2-Dehydropantoate. 5,10-Methylenetetrahydrofolate + 3-Methyl-2-oxobutanoic acid + H2O <=> Tetrahydrofolate + 2-Dehydropantoate (R01226, EC 2.1.2.11). Catalysed by 3-methyl-2-oxobutanoate hydroxymethyltransferase: panB (ML401_37080), panB (ML401_37935).
Step 3: 2-Dehydropantoate <=> (R)-Pantoate. Reaction R02472.
Step 4: New starting compound: L-Aspartate <=> beta-Alanine. Reaction R00489.
Step 5: (R)-Pantoate + beta-Alanine <=> Pantothenate. ATP + (R)-Pantoate + beta-Alanine <=> AMP + Diphosphate + Pantothenate (R02473, EC 6.3.2.1). Catalysed by pantoate--beta-alanine ligase: panC (ML401_13345), panC (ML401_37075), panC (ML401_37930).

Leucine biosynthesis, 2-oxoisovalerate => 2-oxoisocaproate (module M00432, complete in this genome)
Step 1: 3-Methyl-2-oxobutanoic acid + Acetyl-CoA <=> alpha-Isopropylmalate. alpha-Isopropylmalate + CoA <=> Acetyl-CoA + 3-Methyl-2-oxobutanoic acid + H2O (R01213, EC 2.3.3.13). Catalysed by 2-isopropylmalate synthase: cimA (ML401_12235).
Step 2: alpha-Isopropylmalate <=> (2R,3S)-3-Isopropylmalate. alpha-Isopropylmalate <=> 2-Isopropylmaleate + H2O (R03968, EC 4.2.1.33). Catalysed by 3-isopropylmalate/(R)-2-methylmalate dehydratase large subunit: leuC (ML401_00775), leuC (ML401_18335), leuC (ML401_36865); 3-isopropylmalate/(R)-2-methylmalate dehydratase small subunit: leuD (ML401_00730), leuD (ML401_18330), leuD (ML401_36860). Then: (2R,3S)-3-Isopropylmalate <=> 2-Isopropylmaleate + H2O (R04001, EC 4.2.1.33). Catalysed by 3-isopropylmalate/(R)-2-methylmalate dehydratase large subunit: leuC; 3-isopropylmalate/(R)-2-methylmalate dehydratase small subunit: leuD.
Step 3: (2R,3S)-3-Isopropylmalate => 4-Methyl-2-oxopentanoate. Reaction R04426 then R01652.

Heme biosynthesis, plants and bacteria, glutamate => heme (module M00121, partly present)
Step 1: L-Glutamate <=> L-Glutamyl-tRNA(Glu). tRNA(Glu) + L-Glutamate + ATP <=> L-Glutamyl-tRNA(Glu) + Diphosphate + AMP (R05578, EC 6.1.1.17). Catalysed by glutamyl-tRNA synthetase: gltX (ML401_14845).
Step 2: L-Glutamyl-tRNA(Glu) <=> (S)-4-Amino-5-oxopentanoate. Reaction R04109.
Step 3: (S)-4-Amino-5-oxopentanoate <=> 5-Aminolevulinate. Reaction R02272.
Step 4: 5-Aminolevulinate <=> Porphobilinogen. 2 5-Aminolevulinate <=> Porphobilinogen + 2 H2O (R00036, EC 4.2.1.24). Catalysed by porphobilinogen synthase: hemB (ML401_13915).
Step 5: Porphobilinogen <=> Hydroxymethylbilane. 4 Porphobilinogen + H2O <=> Hydroxymethylbilane + 4 Ammonia (R00084, EC 2.5.1.61). Catalysed by hydroxymethylbilane synthase: hemC (ML401_07220).
Step 6: Hydroxymethylbilane <=> Uroporphyrinogen III. Reaction R03165.
Step 7: Uroporphyrinogen III <=> Coproporphyrinogen III. Uroporphyrinogen III <=> Coproporphyrinogen III + 4 CO2 (R03197, EC 4.1.1.37). Catalysed by uroporphyrinogen decarboxylase: hemE (ML401_07225).
Step 8: Coproporphyrinogen III <=> Protoporphyrinogen IX. Coproporphyrinogen III + Oxygen <=> Protoporphyrinogen IX + 2 CO2 + 2 H2O (R03220, EC 1.3.3.3). Catalysed by coproporphyrinogen III oxidase: hemF (ML401_07665). Alternatively: Coproporphyrinogen III + 2 S-Adenosyl-L-methionine <=> Protoporphyrinogen IX + 2 CO2 + 2 L-Methionine + 2 5'-Deoxyadenosine (R06895, EC 1.3.98.3). Catalysed by oxygen-independent coproporphyrinogen III oxidase: hemN (ML401_29275).
Step 9: Protoporphyrinogen IX => Protoporphyrin. Protoporphyrinogen IX + 3 Acceptor <=> Protoporphyrin + 3 Reduced acceptor (R12605, EC 1.3.99.-). Catalysed by protoporphyrinogen IX oxidase: hemJ (ML401_00005).
Step 10: Protoporphyrin <=> Heme. Protoporphyrin + Fe2+ <=> Heme + 2 H+ (R00310, EC 4.98.1.1). Catalysed by protoporphyrin/coproporphyrin ferrochelatase: hemH (ML401_03895).

Lysine biosynthesis, DAP aminotransferase pathway, aspartate => lysine (module M00527, partly present)
Step 1: L-Aspartate <=> 4-Phospho-L-aspartate. ATP + L-Aspartate <=> ADP + 4-Phospho-L-aspartate (R00480, EC 2.7.2.4). Catalysed by aspartate kinase: ML401_01940.
Step 2: 4-Phospho-L-aspartate <=> L-Aspartate 4-semialdehyde. Reaction R02291.
Step 3: L-Aspartate 4-semialdehyde <=> (2S,4S)-4-Hydroxy-2,3,4,5-tetrahydrodipicolinate. Reaction R10147.
Step 4: (2S,4S)-4-Hydroxy-2,3,4,5-tetrahydrodipicolinate <=> 2,3,4,5-Tetrahydrodipicolinate. 2,3,4,5-Tetrahydrodipicolinate + NAD+ + H2O <=> (2S,4S)-4-Hydroxy-2,3,4,5-tetrahydrodipicolinate + NADH + H+ (R04198, EC 1.17.1.8). Catalysed by 4-hydroxy-tetrahydrodipicolinate reductase: dapB (ML401_34555). Alternatively: 2,3,4,5-Tetrahydrodipicolinate + NADP+ + H2O <=> (2S,4S)-4-Hydroxy-2,3,4,5-tetrahydrodipicolinate + NADPH + H+ (R04199, EC 1.17.1.8). Catalysed by 4-hydroxy-tetrahydrodipicolinate reductase: dapB.
Step 5: 2,3,4,5-Tetrahydrodipicolinate <=> LL-2,6-Diaminoheptanedioate. Reaction R07613.
Step 6: LL-2,6-Diaminoheptanedioate <=> meso-2,6-Diaminoheptanedioate (R02735, EC 5.1.1.7). Catalysed by diaminopimelate epimerase: dapF (ML401_00825).
Step 7: meso-2,6-Diaminoheptanedioate <=> L-Lysine. meso-2,6-Diaminoheptanedioate <=> L-Lysine + CO2 (R00451, EC 4.1.1.20). Catalysed by diaminopimelate decarboxylase: lysA (ML401_03430).

C5 isoprenoid biosynthesis, non-mevalonate pathway (module M00096, partly present)
Step 1: D-Glyceraldehyde 3-phosphate + Pyruvate <=> 1-Deoxy-D-xylulose 5-phosphate. Pyruvate + D-Glyceraldehyde 3-phosphate <=> 1-Deoxy-D-xylulose 5-phosphate + CO2 (R05636, EC 2.2.1.7). Catalysed by 1-deoxy-D-xylulose-5-phosphate synthase: dxs (ML401_08645).
Step 2: 1-Deoxy-D-xylulose 5-phosphate <=> 2-C-Methyl-D-erythritol 4-phosphate. 2-C-Methyl-D-erythritol 4-phosphate + NADP+ <=> 1-Deoxy-D-xylulose 5-phosphate + NADPH + H+ (R05688, EC 1.1.1.267). Catalysed by 1-deoxy-D-xylulose-5-phosphate reductoisomerase: dxr (ML401_14760).
Step 3: 2-C-Methyl-D-erythritol 4-phosphate <=> 4-(Cytidine 5'-diphospho)-2-C-methyl-D-erythritol. Reaction R05633.
Step 4: 4-(Cytidine 5'-diphospho)-2-C-methyl-D-erythritol <=> 2-Phospho-4-(cytidine 5'-diphospho)-2-C-methyl-D-erythritol. Reaction R05634.
Step 5: 2-Phospho-4-(cytidine 5'-diphospho)-2-C-methyl-D-erythritol <=> 2-C-Methyl-D-erythritol 2,4-cyclodiphosphate. Reaction R05637.
Step 6: 2-C-Methyl-D-erythritol 2,4-cyclodiphosphate <=> 1-Hydroxy-2-methyl-2-butenyl 4-diphosphate. 2-C-Methyl-D-erythritol 2,4-cyclodiphosphate + 2 Reduced ferredoxin <=> 1-Hydroxy-2-methyl-2-butenyl 4-diphosphate + H2O + 2 Oxidized ferredoxin (R08689, EC 1.17.7.1). Catalysed by (E)-4-hydroxy-3-methylbut-2-enyl-diphosphate synthase: ispG (ML401_33390). Alternatively: 1-Hydroxy-2-methyl-2-butenyl 4-diphosphate + H2O + Oxidized flavodoxin <=> 2-C-Methyl-D-erythritol 2,4-cyclodiphosphate + Reduced flavodoxin (R10859, EC 1.17.7.3). Catalysed by (E)-4-hydroxy-3-methylbut-2-enyl-diphosphate synthase: ispG.
Step 7: 1-Hydroxy-2-methyl-2-butenyl 4-diphosphate <=> Isopentenyl diphosphate. 1-Hydroxy-2-methyl-2-butenyl 4-diphosphate + 2 Reduced ferredoxin + 2 H+ <=> Isopentenyl diphosphate + 2 Oxidized ferredoxin + H2O (R05884, EC 1.17.7.4). Catalysed by 4-hydroxy-3-methylbut-2-en-1-yl diphosphate reductase: ispH (ML401_10345), ispH (ML401_31260).
Step 8: Isopentenyl diphosphate <=> Dimethylallyl diphosphate. Reaction R01123.

Ornithine-ammonia cycle (module M00978, partly present)
Step 1: Ammonia <=> L-Glutamine. Reaction R00253.
Step 2: L-Glutamine <=> Carbamoyl phosphate. 2 ATP + L-Glutamine + HCO3- + H2O <=> 2 ADP + Orthophosphate + L-Glutamate + Carbamoyl phosphate (R00575, EC 6.3.5.5). Catalysed by carbamoyl-phosphate synthase large subunit: carB (ML401_05240); carbamoyl-phosphate synthase small subunit: carA (ML401_05275).
Step 3: Carbamoyl phosphate <=> L-Citrulline. Carbamoyl phosphate + L-Ornithine <=> Orthophosphate + L-Citrulline (R01398, EC 2.1.3.3). Catalysed by ornithine carbamoyltransferase: argF (ML401_32530).
Step 4: L-Citrulline <=> N-(L-Arginino)succinate. ATP + L-Citrulline + L-Aspartate <=> AMP + Diphosphate + N-(L-Arginino)succinate (R01954, EC 6.3.4.5). Catalysed by argininosuccinate synthase: argG (ML401_00575).
Step 5: N-(L-Arginino)succinate <=> L-Arginine. N-(L-Arginino)succinate <=> Fumarate + L-Arginine (R01086, EC 4.3.2.1). Catalysed by argininosuccinate lyase: argH (ML401_03420).
Step 6: L-Arginine <=> CO2 + Ammonia. Reaction R13308.

C10-C20 isoprenoid biosynthesis, bacteria (module M00364, partly present)
Step 1: Dimethylallyl diphosphate + Isopentenyl diphosphate <=> Geranyl diphosphate. Dimethylallyl diphosphate + Isopentenyl diphosphate <=> Diphosphate + Geranyl diphosphate (R01658, EC 2.5.1.1). Catalysed by farnesyl diphosphate synthase: ML401_33340.
Step 2: Geranyl diphosphate + Isopentenyl diphosphate <=> trans,trans-Farnesyl diphosphate. Geranyl diphosphate + Isopentenyl diphosphate <=> Diphosphate + trans,trans-Farnesyl diphosphate (R02003, EC 2.5.1.10). Catalysed by farnesyl diphosphate synthase: ML401_33340.
Step 3: trans,trans-Farnesyl diphosphate + Isopentenyl diphosphate <=> Geranylgeranyl diphosphate. Reaction R02061.

Further reactions
* 3-Oxo-OPC8-CoA <=> OPC6-CoA. OPC6-CoA + Acetyl-CoA <=> CoA + 3-Oxo-OPC8-CoA (R07891, EC 2.3.1.16). Catalysed by acetyl-CoA acyltransferase: ML401_30530.
* 3-Oxo-OPC6-CoA <=> OPC4-CoA. OPC4-CoA + Acetyl-CoA <=> CoA + 3-Oxo-OPC6-CoA (R07895, EC 2.3.1.16). Catalysed by acetyl-CoA acyltransferase: ML401_30530.
* 3-Oxo-OPC4-CoA <=> (+)-7-Isojasmonic acid CoA. (+)-7-Isojasmonic acid CoA + Acetyl-CoA <=> CoA + 3-Oxo-OPC4-CoA (R07899, EC 2.3.1.16). Catalysed by acetyl-CoA acyltransferase: ML401_30530.
* Acetyl-CoA <=> Acetoacetyl-CoA. 2 Acetyl-CoA <=> CoA + Acetoacetyl-CoA (R00238, EC 2.3.1.16, 2.3.1.9). Catalysed by acetyl-CoA C-acetyltransferase: ML401_13010, ML401_24885; acetyl-CoA acyltransferase: ML401_30530.
* D-Ribulose 1,5-bisphosphate <=> 2-Phosphoglycolate + 3-Phospho-D-glycerate. D-Ribulose 1,5-bisphosphate + Oxygen <=> 3-Phospho-D-glycerate + 2-Phosphoglycolate (R03140, EC 4.1.1.39). Catalysed by ribulose-bisphosphate carboxylase small chain: ML401_08220.
* 2-Phosphoglycolate <=> Glycolate. 2-Phosphoglycolate + H2O <=> Glycolate + Orthophosphate (R01334, EC 3.1.3.18). Catalysed by phosphoglycolate phosphatase: ML401_15420.
* Glycolate + Oxygen <=> Glyoxylate + Hydrogen peroxide (R00475, EC 1.1.3.15). Catalysed by glycolate dehydrogenase FAD-linked subunit: ML401_04425; glycolate dehydrogenase iron-sulfur subunit: glcF (ML401_04440).
* Glyoxylate + L-Glutamate <=> 2-Oxoglutarate + Glycine. Glycine + 2-Oxoglutarate <=> Glyoxylate + L-Glutamate (R00372, EC 2.6.1.44). Catalysed by alanine-glyoxylate transaminase / serine-glyoxylate transaminase / serine-pyruvate transaminase: ML401_23230, ML401_23240.
* Glycine <=> L-Serine. 5,10-Methylenetetrahydrofolate + Glycine + H2O <=> Tetrahydrofolate + L-Serine (R00945, EC 2.1.2.1). Catalysed by glycine hydroxymethyltransferase: glyA (ML401_13940).
* L-Serine + Glyoxylate <=> Hydroxypyruvate + Glycine (R00588, EC 2.6.1.45). Catalysed by alanine-glyoxylate transaminase / serine-glyoxylate transaminase / serine-pyruvate transaminase: ML401_23230, ML401_23240.
* Glycine <=> Ammonia. Glycine + Tetrahydrofolate + NAD+ <=> 5,10-Methylenetetrahydrofolate + Ammonia + CO2 + NADH + H+ (R01221, EC 1.4.1.27). Catalysed by glycine cleavage system P protein (glycine dehydrogenase): gcvP (ML401_21940); dihydrolipoyl dehydrogenase: lpdA (ML401_00970), lpdA (ML401_15075); glycine cleavage system T protein (aminomethyltransferase): gcvT (ML401_21930); glycine cleavage system H protein: gcvH (ML401_21935).
* GTP <=> 2,5-Diamino-6-(5-phospho-D-ribosylamino)pyrimidin-4(3H)-one. GTP + 4 H2O <=> Formate + 2,5-Diamino-6-(5-phospho-D-ribosylamino)pyrimidin-4(3H)-one + 2 Orthophosphate (R00425, EC 3.5.4.25). Catalysed by 3,4-dihydroxy 2-butanone 4-phosphate synthase / GTP cyclohydrolase II: ribB (ML401_08450).
* 2,5-Diamino-6-(5-phospho-D-ribosylamino)pyrimidin-4(3H)-one <=> 5-Amino-6-(5'-phosphoribosylamino)uracil. 2,5-Diamino-6-(5-phospho-D-ribosylamino)pyrimidin-4(3H)-one + H2O <=> 5-Amino-6-(5'-phosphoribosylamino)uracil + Ammonia (R03459, EC 3.5.4.26). Catalysed by diaminohydroxyphosphoribosylaminopyrimidine deaminase / 5-amino-6-(5-phosphoribosylamino)uracil reductase: ribD (ML401_13950).
* 5-Amino-6-(5'-phosphoribosylamino)uracil <=> 5-Amino-6-(5'-phospho-D-ribitylamino)uracil. 5-Amino-6-(5'-phospho-D-ribitylamino)uracil + NADP+ <=> 5-Amino-6-(5'-phosphoribosylamino)uracil + NADPH + H+ (R03458, EC 1.1.1.193). Catalysed by diaminohydroxyphosphoribosylaminopyrimidine deaminase / 5-amino-6-(5-phosphoribosylamino)uracil reductase: ribD.
* D-Ribulose 5-phosphate <=> L-3,4-Dihydroxybutan-2-one 4-phosphate. D-Ribulose 5-phosphate <=> L-3,4-Dihydroxybutan-2-one 4-phosphate + Formate (R07281, EC 4.1.99.12). Catalysed by 3,4-dihydroxy 2-butanone 4-phosphate synthase / GTP cyclohydrolase II: ribB.
* Demethylmenaquinol <=> Menaquinol. Demethylmenaquinol + S-Adenosyl-L-methionine <=> Menaquinol + S-Adenosyl-L-homocysteine (R09736, EC 2.1.1.163). Catalysed by demethylmenaquinone methyltransferase / 2-methoxy-6-polyprenyl-1,4-benzoquinol methylase: ubiE (ML401_34185).
* 4-Hydroxybenzoate + all-trans-Polyprenyl diphosphate <=> 4-Hydroxy-3-polyprenylbenzoate. all-trans-Polyprenyl diphosphate + 4-Hydroxybenzoate <=> 4-Hydroxy-3-polyprenylbenzoate + Diphosphate (R05000, EC 2.5.1.39). Catalysed by 4-hydroxybenzoate polyprenyltransferase: ubiA (ML401_04535).
* 2-Polyprenyl-6-hydroxyphenol <=> 2-Polyprenyl-6-methoxyphenol. 2-Polyprenyl-6-hydroxyphenol + S-Adenosyl-L-methionine <=> 2-Polyprenyl-6-methoxyphenol + S-Adenosyl-L-homocysteine (R08769, EC 2.1.1.222). Catalysed by 2-polyprenyl-6-hydroxyphenyl methylase / 3-demethylubiquinone-9 3-methyltransferase: ubiG (ML401_01950).
* 2-Methoxy-6-all-trans-polyprenyl-1,4-benzoquinol <=> 5-Methoxy-2-methyl-3-(all-trans-polyprenyl)benzene-1,4-diol. S-Adenosyl-L-methionine + 2-Methoxy-6-all-trans-polyprenyl-1,4-benzoquinol <=> S-Adenosyl-L-homocysteine + 5-Methoxy-2-methyl-3-(all-trans-polyprenyl)benzene-1,4-diol (R09737, EC 2.1.1.201). Catalysed by demethylmenaquinone methyltransferase / 2-methoxy-6-polyprenyl-1,4-benzoquinol methylase: ubiE.
* 3-Demethylubiquinol <=> Ubiquinol. S-Adenosyl-L-methionine + 3-Demethylubiquinol <=> S-Adenosyl-L-homocysteine + Ubiquinol (R12657, EC 2.1.1.64). Catalysed by 2-polyprenyl-6-hydroxyphenyl methylase / 3-demethylubiquinone-9 3-methyltransferase: ubiG.
* D-Fructose 6-phosphate <=> D-Mannose 6-phosphate. D-Mannose 6-phosphate <=> D-Fructose 6-phosphate (R00772, EC 5.3.1.8). Catalysed by mannose-1-phosphate guanylyltransferase / mannose-6-phosphate isomerase: ML401_22800.
* D-Mannose 1-phosphate <=> GDP-mannose. GTP + D-Mannose 1-phosphate <=> Diphosphate + GDP-mannose (R00885, EC 2.7.7.13). Catalysed by mannose-1-phosphate guanylyltransferase / mannose-6-phosphate isomerase: ML401_22800.
* Glycine <=> 5-Aminolevulinate. Succinyl-CoA + Glycine <=> 5-Aminolevulinate + CoA + CO2 (R00830, EC 2.3.1.37). Catalysed by 5-aminolevulinate synthase: hemA (ML401_03070).
* Uroporphyrinogen III <=> Precorrin 2. 2 S-Adenosyl-L-methionine + Uroporphyrinogen III <=> 2 S-Adenosyl-L-homocysteine + Precorrin 2 (R03194, EC 2.1.1.107). Catalysed by uroporphyrin-III C-methyltransferase: cobA (ML401_11720), cobA (ML401_11955).
* Anthraniloyl-CoA <=> 2-Methylquinolin-4-ol. Anthraniloyl-CoA + 2 Malonyl-CoA <=> 2-Methylquinolin-4-ol + 3 CO2 + 3 CoA (R12049, EC 2.3.1.-). Catalysed by acyl carrier protein: ML401_18465.
* Indoleglycerol phosphate <=> Indole. Indoleglycerol phosphate <=> Indole + D-Glyceraldehyde 3-phosphate (R02340, EC 4.2.1.20). Catalysed by tryptophan synthase alpha chain: trpA (ML401_34260).
* L-Methionine <=> S-Adenosyl-L-methionine. Orthophosphate + Diphosphate + S-Adenosyl-L-methionine <=> ATP + L-Methionine + H2O (R00177, EC 2.5.1.6). Catalysed by S-adenosylmethionine synthetase: metK (ML401_22920).
* 2-Dehydro-3-deoxy-D-arabino-heptonate 7-phosphate <=> 3-Dehydroquinate. 2-Dehydro-3-deoxy-D-arabino-heptonate 7-phosphate <=> 3-Dehydroquinate + Orthophosphate (R03083, EC 4.2.3.4). Catalysed by 3-dehydroquinate synthase: aroB (ML401_02145).
* Shikimate 3-phosphate <=> 5-O-(1-Carboxyvinyl)-3-phosphoshikimate. Phosphoenolpyruvate + Shikimate 3-phosphate <=> Orthophosphate + 5-O-(1-Carboxyvinyl)-3-phosphoshikimate (R03460, EC 2.5.1.19). Catalysed by 3-phosphoshikimate 1-carboxyvinyltransferase: aroA (ML401_34300).
* 5-O-(1-Carboxyvinyl)-3-phosphoshikimate <=> Chorismate. 5-O-(1-Carboxyvinyl)-3-phosphoshikimate <=> Chorismate + Orthophosphate (R01714, EC 4.2.3.5). Catalysed by chorismate synthase: aroC (ML401_08535).
* Phosphoenolpyruvate <=> 3-Phosphonopyruvate (R00661, EC 5.4.2.9). Catalysed by phosphoenolpyruvate phosphomutase: aepX (ML401_37200).
* L-Tryptophan <=> Tryptamine. L-Tryptophan <=> Tryptamine + CO2 (R00685, EC 4.1.1.105, 4.1.1.28). Catalysed by aromatic-L-amino-acid/L-tryptophan decarboxylase: ML401_22455.
* 1-(2-Carboxyphenylamino)-1-deoxy-D-ribulose 5-phosphate <=> Indoleglycerol phosphate. 1-(2-Carboxyphenylamino)-1-deoxy-D-ribulose 5-phosphate <=> Indoleglycerol phosphate + CO2 + H2O (R03508, EC 4.1.1.48). Catalysed by indole-3-glycerol phosphate synthase: trpC (ML401_14940).
* Indoleglycerol phosphate <=> L-Tryptophan. L-Serine + Indoleglycerol phosphate <=> L-Tryptophan + D-Glyceraldehyde 3-phosphate + H2O (R02722, EC 4.2.1.20). Catalysed by tryptophan synthase alpha chain: trpA.
* O-Phospho-L-homoserine <=> L-Threonine. O-Phospho-L-homoserine + H2O <=> L-Threonine + Orthophosphate (R01466, EC 4.2.3.1). Catalysed by threonine synthase: ML401_15080.
* Phenylpyruvate <=> L-Phenylalanine. L-Phenylalanine + 2-Oxoglutarate <=> Phenylpyruvate + L-Glutamate (R00694, EC 2.6.1.1, 2.6.1.9). Catalysed by aspartate aminotransferase: ML401_05050; histidinol-phosphate aminotransferase: hisC.
* (S)-1-Pyrroline-5-carboxylate + Malonyl-CoA <=> (2S,5S)-trans-Carboxymethylproline. Malonyl-CoA + (S)-1-Pyrroline-5-carboxylate + H2O <=> CoA + (2S,5S)-trans-Carboxymethylproline + CO2 (R10485, EC 2.3.1.226). Catalysed by carboxymethylproline synthase: ML401_37740, ML401_37745.
* Siroheme <=> 12,18-Didecarboxysiroheme. Siroheme <=> 12,18-Didecarboxysiroheme + 2 CO2 (R12000, EC 4.1.1.111). Catalysed by siroheme decarboxylase: ML401_11970.
